Pathway: RNA polymerase - Mycoplasma sp. 1654_15
KEGG pathway mycp03020
Organism: Mycoplasma sp. 1654_15 (Prokaryotes > Bacteria > Mycoplasmatota > Mycoplasma)
The steps and any description are KEGG's general ones. This genome's genes are matched to them by orthology.
Only part of this genome's gene assignments is listed here.
Class: Genetic Information Processing > Transcription

## Genes
  HF996_03625: DNA-directed RNA polymerase subunit beta' [K03046; EC 2.7.7.6]
